A KEGG organism pathway
Organism: Rodentibacter haemolyticus (Prokaryotes > Bacteria > other Gammaproteobacteria > Rodentibacter)
Genes are placed on KEGG's reference pathway by orthology. The organism may not use every step.
Only part of this genome's gene assignments is listed here.

Reaction sequence 1
(1) Acetyl-[acyl-carrier protein] + Malonyl-[acyl-carrier protein] => Acetoacetyl-[acp]. Acetyl-[acyl-carrier protein] + Malonyl-[acyl-carrier protein] <=> Acetoacetyl-[acp] + CO2 + Acyl-carrier protein (R04355, EC 2.3.1.179, 2.3.1.41). Catalysed by 3-oxoacyl-[acyl-carrier-protein] synthase I: fabB (IHV77_03780), IHV77_05230, IHV77_05305; 3-oxoacyl-[acyl-carrier-protein] synthase II: IHV77_05245.
(2) Acetoacetyl-[acp] => (3R)-3-Hydroxybutanoyl-[acyl-carrier protein]. (3R)-3-Hydroxybutanoyl-[acyl-carrier protein] + NADP+ <=> Acetoacetyl-[acp] + NADPH + H+ (R04533, EC 1.1.1.100). Catalysed by 3-oxoacyl-[acyl-carrier protein] reductase: fabG (IHV77_05240), fabG (IHV77_07780).
(3) (3R)-3-Hydroxybutanoyl-[acyl-carrier protein] => But-2-enoyl-[acyl-carrier protein]. (3R)-3-Hydroxybutanoyl-[acyl-carrier protein] <=> But-2-enoyl-[acyl-carrier protein] + H2O (R04428, EC 4.2.1.59). Catalysed by 3-hydroxyacyl-[acyl-carrier protein] dehydratase / trans-2-decenoyl-[acyl-carrier protein] isomerase: fabA (IHV77_11195); 3-hydroxyacyl-[acyl-carrier-protein] dehydratase: fabZ (IHV77_05005).
(4) But-2-enoyl-[acyl-carrier protein] => Butyryl-[acp]. Butyryl-[acp] + NAD+ <=> But-2-enoyl-[acyl-carrier protein] + NADH + H+ (R04429, EC 1.3.1.9). Catalysed by enoyl-[acyl-carrier protein] reductase I: IHV77_01235. Alternatively: Butyryl-[acp] + NADP+ <=> But-2-enoyl-[acyl-carrier protein] + NADPH + H+ (R04430, EC 1.3.1.10). Catalysed by enoyl-[acyl-carrier protein] reductase I: IHV77_01235.
(5) Butyryl-[acp] + Malonyl-[acyl-carrier protein] => 3-Oxohexanoyl-[acp]. Butyryl-[acp] + Malonyl-[acyl-carrier protein] <=> 3-Oxohexanoyl-[acp] + CO2 + Acyl-carrier protein (R04952, EC 2.3.1.179, 2.3.1.41). Catalysed by 3-oxoacyl-[acyl-carrier-protein] synthase I: fabB, IHV77_05230, IHV77_05305; 3-oxoacyl-[acyl-carrier-protein] synthase II: IHV77_05245.
(6) 3-Oxohexanoyl-[acp] => (3R)-3-Hydroxyhexanoyl-[acyl-carrier protein]. (3R)-3-Hydroxyhexanoyl-[acyl-carrier protein] + NADP+ <=> 3-Oxohexanoyl-[acp] + NADPH + H+ (R04953, EC 1.1.1.100). Catalysed by 3-oxoacyl-[acyl-carrier protein] reductase: fabG.
(7) (3R)-3-Hydroxyhexanoyl-[acyl-carrier protein] => trans-Hex-2-enoyl-[acp]. (3R)-3-Hydroxyhexanoyl-[acyl-carrier protein] <=> trans-Hex-2-enoyl-[acp] + H2O (R04954, EC 4.2.1.59). Catalysed by 3-hydroxyacyl-[acyl-carrier protein] dehydratase / trans-2-decenoyl-[acyl-carrier protein] isomerase: fabA; 3-hydroxyacyl-[acyl-carrier-protein] dehydratase: fabZ.
(8) trans-Hex-2-enoyl-[acp] => Hexanoyl-[acp]. Hexanoyl-[acp] + NAD+ <=> trans-Hex-2-enoyl-[acp] + NADH + H+ (R04955, EC 1.3.1.9). Catalysed by enoyl-[acyl-carrier protein] reductase I: IHV77_01235. Alternatively: Hexanoyl-[acp] + NADP+ <=> trans-Hex-2-enoyl-[acp] + NADPH + H+ (R04956, EC 1.3.1.10). Catalysed by enoyl-[acyl-carrier protein] reductase I: IHV77_01235.
(9) Hexanoyl-[acp] + Malonyl-[acyl-carrier protein] => 3-Oxooctanoyl-[acp]. Hexanoyl-[acp] + Malonyl-[acyl-carrier protein] <=> 3-Oxooctanoyl-[acp] + CO2 + Acyl-carrier protein (R04957, EC 2.3.1.179, 2.3.1.41). Catalysed by 3-oxoacyl-[acyl-carrier-protein] synthase I: fabB, IHV77_05230, IHV77_05305; 3-oxoacyl-[acyl-carrier-protein] synthase II: IHV77_05245.
(10) 3-Oxooctanoyl-[acp] => (3R)-3-Hydroxyoctanoyl-[acyl-carrier protein]. (3R)-3-Hydroxyoctanoyl-[acyl-carrier protein] + NADP+ <=> 3-Oxooctanoyl-[acp] + NADPH + H+ (R04536, EC 1.1.1.100). Catalysed by 3-oxoacyl-[acyl-carrier protein] reductase: fabG.
(11) (3R)-3-Hydroxyoctanoyl-[acyl-carrier protein] => trans-Oct-2-enoyl-[acp]. (3R)-3-Hydroxyoctanoyl-[acyl-carrier protein] <=> trans-Oct-2-enoyl-[acp] + H2O (R04537, EC 4.2.1.59). Catalysed by 3-hydroxyacyl-[acyl-carrier protein] dehydratase / trans-2-decenoyl-[acyl-carrier protein] isomerase: fabA; 3-hydroxyacyl-[acyl-carrier-protein] dehydratase: fabZ.
(12) trans-Oct-2-enoyl-[acp] => Octanoyl-[acp]. Octanoyl-[acp] + NAD+ <=> trans-Oct-2-enoyl-[acp] + NADH + H+ (R04958, EC 1.3.1.9). Catalysed by enoyl-[acyl-carrier protein] reductase I: IHV77_01235. Alternatively: Octanoyl-[acp] + NADP+ <=> trans-Oct-2-enoyl-[acp] + NADPH + H+ (R04959, EC 1.3.1.10). Catalysed by enoyl-[acyl-carrier protein] reductase I: IHV77_01235.
(13) Octanoyl-[acp] + Malonyl-[acyl-carrier protein] => 3-Oxodecanoyl-[acp]. Octanoyl-[acp] + Malonyl-[acyl-carrier protein] <=> 3-Oxodecanoyl-[acp] + CO2 + Acyl-carrier protein (R04960, EC 2.3.1.179, 2.3.1.41). Catalysed by 3-oxoacyl-[acyl-carrier-protein] synthase I: fabB, IHV77_05230, IHV77_05305; 3-oxoacyl-[acyl-carrier-protein] synthase II: IHV77_05245.
(14) 3-Oxodecanoyl-[acp] => (3R)-3-Hydroxydecanoyl-[acyl-carrier protein]. (3R)-3-Hydroxydecanoyl-[acyl-carrier protein] + NADP+ <=> 3-Oxodecanoyl-[acp] + NADPH (R04534, EC 1.1.1.100). Catalysed by 3-oxoacyl-[acyl-carrier protein] reductase: fabG.
(15) (3R)-3-Hydroxydecanoyl-[acyl-carrier protein] => trans-Dec-2-enoyl-[acp]. (3R)-3-Hydroxydecanoyl-[acyl-carrier protein] <=> trans-Dec-2-enoyl-[acp] + H2O (R04535, EC 4.2.1.59). Catalysed by 3-hydroxyacyl-[acyl-carrier protein] dehydratase / trans-2-decenoyl-[acyl-carrier protein] isomerase: fabA; 3-hydroxyacyl-[acyl-carrier-protein] dehydratase: fabZ.
(16) trans-Dec-2-enoyl-[acp] => Decanoyl-[acp]. Decanoyl-[acp] + NAD+ <=> trans-Dec-2-enoyl-[acp] + NADH + H+ (R04961, EC 1.3.1.9). Catalysed by enoyl-[acyl-carrier protein] reductase I: IHV77_01235. Alternatively: Decanoyl-[acp] + NADP+ <=> trans-Dec-2-enoyl-[acp] + NADPH + H+ (R04962, EC 1.3.1.10). Catalysed by enoyl-[acyl-carrier protein] reductase I: IHV77_01235.
(17) Decanoyl-[acp] + Malonyl-[acyl-carrier protein] => 3-Oxododecanoyl-[acp]. Decanoyl-[acp] + Malonyl-[acyl-carrier protein] <=> 3-Oxododecanoyl-[acp] + CO2 + Acyl-carrier protein (R04963, EC 2.3.1.179, 2.3.1.41). Catalysed by 3-oxoacyl-[acyl-carrier-protein] synthase I: fabB, IHV77_05230, IHV77_05305; 3-oxoacyl-[acyl-carrier-protein] synthase II: IHV77_05245.
(18) 3-Oxododecanoyl-[acp] => (3R)-3-Hydroxydodecanoyl-[acyl-carrier protein]. (3R)-3-Hydroxydodecanoyl-[acyl-carrier protein] + NADP+ <=> 3-Oxododecanoyl-[acp] + NADPH + H+ (R04964, EC 1.1.1.100). Catalysed by 3-oxoacyl-[acyl-carrier protein] reductase: fabG.
(19) (3R)-3-Hydroxydodecanoyl-[acyl-carrier protein] => trans-Dodec-2-enoyl-[acp]. (3R)-3-Hydroxydodecanoyl-[acyl-carrier protein] <=> trans-Dodec-2-enoyl-[acp] + H2O (R04965, EC 4.2.1.59). Catalysed by 3-hydroxyacyl-[acyl-carrier protein] dehydratase / trans-2-decenoyl-[acyl-carrier protein] isomerase: fabA; 3-hydroxyacyl-[acyl-carrier-protein] dehydratase: fabZ.
(20) trans-Dodec-2-enoyl-[acp] => Dodecanoyl-[acyl-carrier protein]. Dodecanoyl-[acyl-carrier protein] + NAD+ <=> trans-Dodec-2-enoyl-[acp] + NADH + H+ (R04724, EC 1.3.1.9). Catalysed by enoyl-[acyl-carrier protein] reductase I: IHV77_01235. Alternatively: Dodecanoyl-[acyl-carrier protein] + NADP+ <=> trans-Dodec-2-enoyl-[acp] + NADPH + H+ (R04725, EC 1.3.1.10). Catalysed by enoyl-[acyl-carrier protein] reductase I: IHV77_01235.
(21) Dodecanoyl-[acyl-carrier protein] + Malonyl-[acyl-carrier protein] => 3-Oxotetradecanoyl-[acp]. Dodecanoyl-[acyl-carrier protein] + Malonyl-[acyl-carrier protein] <=> 3-Oxotetradecanoyl-[acp] + CO2 + Acyl-carrier protein (R04726, EC 2.3.1.179, 2.3.1.41). Catalysed by 3-oxoacyl-[acyl-carrier-protein] synthase I: fabB, IHV77_05230, IHV77_05305; 3-oxoacyl-[acyl-carrier-protein] synthase II: IHV77_05245.
(22) 3-Oxotetradecanoyl-[acp] => (3R)-3-Hydroxytetradecanoyl-[acyl-carrier protein]. (3R)-3-Hydroxytetradecanoyl-[acyl-carrier protein] + NADP+ <=> 3-Oxotetradecanoyl-[acp] + NADPH + H+ (R04566, EC 1.1.1.100). Catalysed by 3-oxoacyl-[acyl-carrier protein] reductase: fabG.
(23) (3R)-3-Hydroxytetradecanoyl-[acyl-carrier protein] => trans-Tetradec-2-enoyl-[acp]. (3R)-3-Hydroxytetradecanoyl-[acyl-carrier protein] <=> trans-Tetradec-2-enoyl-[acp] + H2O (R04568, EC 4.2.1.59). Catalysed by 3-hydroxyacyl-[acyl-carrier protein] dehydratase / trans-2-decenoyl-[acyl-carrier protein] isomerase: fabA; 3-hydroxyacyl-[acyl-carrier-protein] dehydratase: fabZ.
(24) trans-Tetradec-2-enoyl-[acp] => Tetradecanoyl-[acp]. Tetradecanoyl-[acp] + NAD+ <=> trans-Tetradec-2-enoyl-[acp] + NADH + H+ (R04966, EC 1.3.1.9). Catalysed by enoyl-[acyl-carrier protein] reductase I: IHV77_01235. Alternatively: Tetradecanoyl-[acp] + NADP+ <=> trans-Tetradec-2-enoyl-[acp] + NADPH + H+ (R04967, EC 1.3.1.10). Catalysed by enoyl-[acyl-carrier protein] reductase I: IHV77_01235.
(25) Tetradecanoyl-[acp] + Malonyl-[acyl-carrier protein] => 3-Oxohexadecanoyl-[acp]. Tetradecanoyl-[acp] + Malonyl-[acyl-carrier protein] <=> 3-Oxohexadecanoyl-[acp] + CO2 + Acyl-carrier protein (R04968, EC 2.3.1.179, 2.3.1.41). Catalysed by 3-oxoacyl-[acyl-carrier-protein] synthase I: fabB, IHV77_05230, IHV77_05305; 3-oxoacyl-[acyl-carrier-protein] synthase II: IHV77_05245.
(26) 3-Oxohexadecanoyl-[acp] => (3R)-3-Hydroxypalmitoyl-[acyl-carrier protein]. (3R)-3-Hydroxypalmitoyl-[acyl-carrier protein] + NADP+ <=> 3-Oxohexadecanoyl-[acp] + NADPH + H+ (R04543, EC 1.1.1.100). Catalysed by 3-oxoacyl-[acyl-carrier protein] reductase: fabG.
(27) (3R)-3-Hydroxypalmitoyl-[acyl-carrier protein] => trans-Hexadec-2-enoyl-[acp]. (3R)-3-Hydroxypalmitoyl-[acyl-carrier protein] <=> trans-Hexadec-2-enoyl-[acp] + H2O (R04544, EC 4.2.1.59). Catalysed by 3-hydroxyacyl-[acyl-carrier protein] dehydratase / trans-2-decenoyl-[acyl-carrier protein] isomerase: fabA; 3-hydroxyacyl-[acyl-carrier-protein] dehydratase: fabZ.
(28) trans-Hexadec-2-enoyl-[acp] => Hexadecanoyl-[acp]. Hexadecanoyl-[acp] + NAD+ <=> trans-Hexadec-2-enoyl-[acp] + NADH + H+ (R04969, EC 1.3.1.9). Catalysed by enoyl-[acyl-carrier protein] reductase I: IHV77_01235. Alternatively: Hexadecanoyl-[acp] + NADP+ <=> trans-Hexadec-2-enoyl-[acp] + NADPH + H+ (R04970, EC 1.3.1.10). Catalysed by enoyl-[acyl-carrier protein] reductase I: IHV77_01235.

Reaction sequence 2 (genes listed for only part of it)
(1) Acetyl-CoA => Malonyl-CoA. ATP + Acetyl-CoA + HCO3- <=> ADP + Orthophosphate + Malonyl-CoA (R00742, EC 6.4.1.2). Catalysed by acetyl-CoA carboxylase, biotin carboxylase subunit: accC (IHV77_08680); acetyl-CoA carboxylase carboxyl transferase subunit alpha: accA (IHV77_08980); acetyl-CoA carboxylase carboxyl transferase subunit beta: accD (IHV77_00690).
(2) Malonyl-CoA => Malonyl-[acyl-carrier protein]. Malonyl-CoA + Acyl-carrier protein <=> CoA + Malonyl-[acyl-carrier protein] (R01626, EC 2.3.1.39). Catalysed by [acyl-carrier-protein] S-malonyltransferase: fabD (IHV77_07775).
(3) From the substrate of step 1: Acetyl-CoA => Acetyl-[acyl-carrier protein]. Reaction R01624.
(4) Acetyl-[acyl-carrier protein] + Malonyl-[acyl-carrier protein] => Acetoacetyl-[acp]. Reaction R04355 (fabB, IHV77_05230, IHV77_05305, IHV77_05245), as in step 1 of reaction sequence 1.
Alternative to steps 3-4: Acetyl-CoA + Malonyl-[acyl-carrier protein] => Acetoacetyl-[acp]. Acetyl-CoA + Malonyl-[acyl-carrier protein] <=> Acetoacetyl-[acp] + CoA + CO2 (R10707, EC 2.3.1.180). Catalysed by 3-oxoacyl-[acyl-carrier-protein] synthase III: IHV77_05255, IHV77_07770.

Further reactions
3-Oxohexanoyl-CoA <=> Butanoyl-CoA + Acetyl-CoA. Acetyl-CoA + Butanoyl-CoA <=> CoA + 3-Oxohexanoyl-CoA (R01177, EC 2.3.1.9). Catalysed by acetyl-CoA C-acetyltransferase: IHV77_11460.
Acetoacetyl-CoA <=> Acetyl-CoA. 2 Acetyl-CoA <=> CoA + Acetoacetyl-CoA (R00238, EC 2.3.1.9). Catalysed by acetyl-CoA C-acetyltransferase: IHV77_11460.
Hexadecanoic acid => Palmitoyl-CoA. ATP + Hexadecanoic acid + CoA <=> AMP + Palmitoyl-CoA + Diphosphate (R01280, EC 6.2.1.3). Catalysed by long-chain-fatty-acid---CoA ligase: fadD (IHV77_02245), IHV77_03895.
Hexadecanoyl-[acp] => 3-Oxostearoyl-[acp]. Hexadecanoyl-[acp] + Malonyl-[acyl-carrier protein] <=> 3-Oxostearoyl-[acp] + Acyl-carrier protein + CO2 (R07762, EC 2.3.1.179, 2.3.1.41). Catalysed by 3-oxoacyl-[acyl-carrier-protein] synthase I: fabB, IHV77_05230, IHV77_05305; 3-oxoacyl-[acyl-carrier-protein] synthase II: IHV77_05245.
3-Oxostearoyl-[acp] => (3R)-3-Hydroxyoctadecanoyl-[acyl-carrier protein]. 3-Oxostearoyl-[acp] + NADPH + H+ <=> (3R)-3-Hydroxyoctadecanoyl-[acyl-carrier protein] + NADP+ (R07763, EC 1.1.1.100). Catalysed by 3-oxoacyl-[acyl-carrier protein] reductase: fabG.
(3R)-3-Hydroxyoctadecanoyl-[acyl-carrier protein] => (2E)-Octadecenoyl-[acp]. (3R)-3-Hydroxyoctadecanoyl-[acyl-carrier protein] <=> (2E)-Octadecenoyl-[acp] + H2O (R07764, EC 2.3.1.-, 4.2.1.-). Catalysed by 3-hydroxyacyl-[acyl-carrier-protein] dehydratase: fabZ.
(2E)-Octadecenoyl-[acp] => Octadecanoyl-[acyl-carrier protein]. (2E)-Octadecenoyl-[acp] + NADH + H+ <=> Octadecanoyl-[acyl-carrier protein] + NAD+ (R07765, EC 1.3.1.9). Catalysed by enoyl-[acyl-carrier protein] reductase I: IHV77_01235.

Name of this pathway: Fatty acid metabolism - Rodentibacter haemolyticus
KEGG pathway rhae01212
Class: Pathway map

Modules complete in this genome
beta-Oxidation, acyl-CoA synthesis (M00086)
Fatty acid biosynthesis, elongation (M00083)
